Lactobacillus thailandensis DSM 22698 = JCM 13996 (Tjmoutinho/Lactobacillus): Reactions with no subsystem (part 1 of 2)
Organism: Lacticaseibacillus thailandensis DSM 22698 = JCM 13996
261 reactions and 183 genes.

1. N-Acyl-L-aspartate amidohydrolase (rxn00390_c), EC 3.5.1.15
   H2O + N-Acyl-L-aspartate <=> L-Aspartate + Carboxylic acid  (cytosol)
   Genes: 1423810_._4_._peg_._1500

2. aminopeptidase (rxn12637_c), EC 3.4.13.18
   H2O + gly-asp-L <=> Glycine + L-Aspartate  (cytosol)
   Genes: 1423810_._4_._peg_._915 or (1423810_._4_._peg_._399 or 1423810_._4_._peg_._567)

3. Gly-Phe aminopeptidase (rxn12846_c), EC 3.4.11.2
   H2O + Gly-Phe <=> Glycine + L-Phenylalanine  (cytosol)
   Genes: 1423810_._4_._peg_._915 or (1423810_._4_._peg_._399 or 1423810_._4_._peg_._567)

4. aminopeptidase (rxn12641_c), EC 3.4.13.18
   H2O + L-alanylglycine <=> Glycine + L-Alanine  (cytosol)
   Genes: 1423810_._4_._peg_._915 or (1423810_._4_._peg_._399 or 1423810_._4_._peg_._567)

5. Gly-Try aminopeptidase (rxn12847_c), EC 3.4.11.2
   H2O + Gly-Tyr <=> Glycine + L-Tyrosine  (cytosol)
   Genes: 1423810_._4_._peg_._915 or (1423810_._4_._peg_._399 or 1423810_._4_._peg_._567)

6. aminopeptidase (rxn12646_c), EC 3.4.13.18
   H2O + Gly-Gln <=> Glycine + L-Glutamine  (cytosol)
   Genes: 1423810_._4_._peg_._915 or (1423810_._4_._peg_._399 or 1423810_._4_._peg_._567)

7. Gly-Cys aminopeptidase (rxn12844_c), EC 3.4.11.2
   H2O + Gly-Cys <=> Glycine + L-Cysteine  (cytosol)
   Genes: 1423810_._4_._peg_._915 or (1423810_._4_._peg_._399 or 1423810_._4_._peg_._567)

8. methionyl aminopeptidase (rxn12634_c)
   H2O + gly-glu-L <=> L-Glutamate + Glycine  (cytosol)
   Genes: 1423810_._4_._peg_._915 or (1423810_._4_._peg_._399 or 1423810_._4_._peg_._567)

9. 10-Formyltetrahydrofolate:L-glutamate ligase (ADP-forming) (rxn01210_c), EC 6.3.2.12, 6.3.2.17
   ATP + L-Glutamate + 10-Formyltetrahydrofolate => ADP + Phosphate + H+ + 10-Formyl-THF-L-glutamate  (cytosol)
   Genes: 1423810_._4_._peg_._193 and 1423810_._4_._peg_._193

10. methionyl aminopeptidase (rxn12640_c)
   H2O + ala-L-glu-L <=> L-Glutamate + L-Alanine  (cytosol)
   Genes: 1423810_._4_._peg_._915 or (1423810_._4_._peg_._399 or 1423810_._4_._peg_._567)

11. 4-Hydroxy-L-glutamate:2-oxoglutarate aminotransferase (rxn02339_c), EC 2.6.1.23
   2-Oxoglutarate + 4-Hydroxy-L-glutamate <=> L-Glutamate + 4-Hydroxy-2-oxoglutarate  (cytosol)
   Genes: 1423810_._4_._peg_._1914 or 1423810_._4_._peg_._408

12. ATP:L-glutamate 1-phosphotransferase (rxn00181_c), EC 2.7.2.13
   ATP + L-Glutamate + H+ <=> ADP + L-Glutamyl 1-phosphate  (cytosol)
   Genes: 1423810_._4_._peg_._718

13. GramPositiveBiomass auto biomass (bio1)
   41.2914 ATP + 0.00793966 NAD + 0.00793966 NADP + 0.00793966 CoA + 0.00793966 FAD + 0.00793966 Pyridoxal phosphate + 0.00793966 S-Adenosyl-L-methionine + 0.261005 L-Glutamate + 0.00793966 Heme + 0.00793966 Mn2+ + 0.409331 Glycine + 0.00793966 Zn2+ + 0.267561 L-Alanine + 0.0424026 GTP + 0.323695 L-Lysine + 0.148326 L-Aspartate + 0.00793966 GSH + 0.00793966 Sulfate + 0.193398 L-Arginine + 0.0261242 CTP + 0.261005 L-Glutamine + 0.216753 L-Serine + 0.00793966 TPP + 0.00793966 Cu2+ + 0.113498 L-Methionine + 0.0282247 UTP + 0.00793966 Ca2+ + 0.0544956 L-Tryptophan + 0.176189 L-Phenylalanine + 41.257 H+ + 0.11104 L-Tyrosine + 0.056954 L-Cysteine + 0.00793966 Tetrahydrofolate + 0.00793966 Cl- + 0.34746 L-Leucine + 0.0124984 dATP + 0.00793966 Putrescine + 0.0819482 L-Histidine + 0.161028 L-Proline + 0.148326 L-Asparagine + 0.00793966 Co2+ + 0.307716 L-Valine + 0.186842 L-Threonine + 0.00793966 Calomide + 0.00793966 10-Formyltetrahydrofolate + 0.00793966 K+ + 0.00793966 Riboflavin + 0.0143741 dGTP + 0.00793966 Mg + 0.00793966 Spermidine + 0.270429 L-Isoleucine + 0.00793966 5-Methyltetrahydrofolate + 0.0143741 dCTP + 0.0124984 TTP + 0.00793966 Siroheme + 0.00180606 Bactoprenyl diphosphate + 0.00793966 Fe2+ + 0.00793966 fe3 + 0.00180606 tcam + 0.00793966 ACP + 0.00793966 2-Demethylmenaquinone 8 + 0.00793966 Menaquinone 8 + 0.00858713 phosphatidylethanolamine dioctadecanoyl + 0.00858713 Phosphatidylglycerol dioctadecanoyl + 0.00793966 Ubiquinone-8 + 0.00180606 Peptidoglycan polymer (n subunits) + 0.00180606 glycerol teichoic acid (n=45), linked, unsubstituted + 0.00180606 glycerol teichoic acid (n=45), linked, D-ala substituted + 0.00180606 glycerol teichoic acid (n=45), linked, glucose substituted + 0.00858713 Diisoheptadecanoylphosphatidylethanolamine + 0.00858713 Dianteisoheptadecanoylphosphatidylethanolamine + 0.00858713 Diisoheptadecanoylphosphatidylglycerol + 0.00858713 Dianteisoheptadecanoylphosphatidylglycerol + 0.00180606 Stearoyllipoteichoic acid (n=24), linked, unsubstituted + 0.00180606 Isoheptadecanoyllipoteichoic acid (n=24), linked, unsubstituted + 0.00180606 Anteisoheptadecanoyllipoteichoic acid (n=24), linked, unsubstituted + 0.00180606 Stearoyllipoteichoic acid (n=24), linked, glucose substituted + 0.00180606 Isoheptadecanoyllipoteichoic acid (n=24), linked, glucose substituted + 0.00180606 Anteisoheptadecanoyllipoteichoic acid (n=24), linked, glucose substituted + 0.00180606 Stearoyllipoteichoic acid (n=24), linked, N-acetyl-D-glucosamine + 0.00180606 Isoheptadecanoyllipoteichoic acid (n=24), linked, N-acetyl-D-glucosamine + 0.00180606 Anteisoheptadecanoyllipoteichoic acid (n=24), linked, N-acetyl-D-glucosamine + 0.00180606 Stearoyllipoteichoic acid (n=24), linked, D-alanine substituted + 0.00180606 Isoheptadecanoyllipoteichoic acid (n=24), linked, D-alanine substituted + 0.00180606 Anteisoheptadecanoyllipoteichoic acid (n=24), linked, D-alanine substituted + 0.00858713 Stearoylcardiolipin (B. subtilis) + 0.00858713 Isoheptadecanoylcardiolipin (B. subtilis) + 0.00858713 Anteisoheptadecanoylcardiolipin (B. subtilis) + Protein biosynthesis + DNA replication + RNA transcription => 45.354 H2O + 41.257 ADP + 41.2491 Phosphate + 0.184891 PPi + 0.00793966 Dimethylbenzimidazole + 0.00793966 Cobinamide + Biomass + 0.00793966 apo-ACP + 0.00722423 Peptidoglycan polymer (n-1 subunits)  (cytosol)

14. Peptidoglycan subunit synthesis (rxn10199_c)
   Undecaprenyl-diphospho-N-acetylmuramoyl--N-acetylglucosamine-L-ala-D-glu-meso-2-6-diaminopimeloyl-D-ala-D-ala + Peptidoglycan polymer (n-1 subunits) <=> Bactoprenyl diphosphate + Peptidoglycan polymer (n subunits)  (cytosol)
   Genes: 1423810_._4_._peg_._249 or 1423810_._4_._peg_._397 or 1423810_._4_._peg_._744

15. Teichoic acid (glucose substituted) export (rxn10195_c), EC 3.6.3.40
   Prenol-45n teichoic acid-glucose substituted + Peptidoglycan polymer (n-1 subunits) => H+ + Undecaprenylphosphate + glycerol teichoic acid (n=45), linked, glucose substituted  (cytosol)

16. Teichoic acid (D-alanine substituted) export (rxn10196_c), EC 3.6.3.40
   Prenol-45n teichoic acid-alanine substituted + Peptidoglycan polymer (n-1 subunits) => H+ + Undecaprenylphosphate + glycerol teichoic acid (n=45), linked, D-ala substituted  (cytosol)

17. Teichoic acid (unsubstituted) export (rxn10194_c), EC 3.6.3.40
   Prenol-45n teichoic acid + Peptidoglycan polymer (n-1 subunits) => H+ + Undecaprenylphosphate + glycerol teichoic acid (n=45), linked, unsubstituted  (cytosol)

18. methionyl aminopeptidase (rxn12644_c)
   H2O + ala-L-Thr-L <=> L-Alanine + L-Threonine  (cytosol)
   Genes: 1423810_._4_._peg_._915 or (1423810_._4_._peg_._399 or 1423810_._4_._peg_._567)

19. aminopeptidase (rxn12639_c), EC 3.4.13.18
   H2O + Ala-Gln <=> L-Alanine + L-Glutamine  (cytosol)
   Genes: 1423810_._4_._peg_._915 or (1423810_._4_._peg_._399 or 1423810_._4_._peg_._567)

20. aminopeptidase (rxn12633_c), EC 3.4.13.18
   H2O + ala-L-asp-L <=> L-Alanine + L-Aspartate  (cytosol)
   Genes: 1423810_._4_._peg_._915 or (1423810_._4_._peg_._399 or 1423810_._4_._peg_._567)

21. aminopeptidase (rxn12642_c), EC 3.4.13.18
   H2O + Ala-His <=> L-Alanine + L-Histidine  (cytosol)
   Genes: 1423810_._4_._peg_._915 or (1423810_._4_._peg_._399 or 1423810_._4_._peg_._567)

22. methionyl aminopeptidase (rxn12636_c)
   H2O + H+ + met-L-ala-L <=> L-Alanine + L-Methionine  (cytosol)
   Genes: 1423810_._4_._peg_._915 or (1423810_._4_._peg_._399 or 1423810_._4_._peg_._567)

23. aminopeptidase (rxn12635_c), EC 3.4.13.18
   H2O + Gly-Met <=> Glycine + L-Methionine  (cytosol)
   Genes: 1423810_._4_._peg_._915 or (1423810_._4_._peg_._399 or 1423810_._4_._peg_._567)

24. Gly-Leu aminopeptidase (rxn12845_c), EC 3.4.11.2
   H2O + Gly-Leu <=> Glycine + L-Leucine  (cytosol)
   Genes: 1423810_._4_._peg_._915 or (1423810_._4_._peg_._399 or 1423810_._4_._peg_._567)

25. Glycodeoxycholate amidohydrolase (rxn03094_c), EC 3.5.1.24
   H2O + Glycodeoxycholate <=> Glycine + Deoxycholate  (cytosol)
   Genes: 1423810_._4_._peg_._445

26. methionyl aminopeptidase (rxn12645_c)
   H2O + gly-asn-L <=> Glycine + L-Asparagine  (cytosol)
   Genes: 1423810_._4_._peg_._915 or (1423810_._4_._peg_._399 or 1423810_._4_._peg_._567)

27. Taurodeoxycholate amidohydrolase (rxn03095_c), EC 3.5.1.24
   H2O + Taurodeoxycholate <=> Taurine + Deoxycholate  (cytosol)
   Genes: 1423810_._4_._peg_._445

28. thiazole phosphate synthesis (rxn09310_c)
   ATP + L-Tyrosine + L-Cysteine + 1-deoxy-D-xylulose5-phosphate => H2O + CO2 + PPi + AMP + L-Alanine + 2 H+ + 4-Methyl-5--2-phosphoethyl-thiazole + 4-Hydroxy-benzylalcohol  (cytosol)
   Genes: 1423810_._4_._peg_._225

29. O-Succinyl-L-homoserine succinate-lyase (adding cysteine) (rxn01816_c), EC 2.5.1.48
   Succinate + H+ + Cystathionine <=> L-Cysteine + O-Succinyl-L-homoserine  (cytosol)
   Genes: 1423810_._4_._peg_._1904

30. O-Acylcarnitine acylhydrolase (rxn06062_c), EC 3.1.1.28
   H2O + O-Acylcarnitine <=> Carboxylic acid + H+ + Carnitine  (cytosol)
   Genes: 1423810_._4_._peg_._21

31. rxn07056 (rxn07056_c), EC 3.5.1.1, 3.5.1.12, 3.5.1.19
   H2O + Amide <=> NH3 + Carboxylic acid  (cytosol)
   Genes: 1423810_._4_._peg_._132

32. palmitoyl-lipoteichoic acid synthesis (n=24), linked, glucose substituted (rxn10298_c), EC 2.4.1.52
   24 UDP-glucose + Palmitoyllipoteichoic acid (n=24), linked, unsubstituted <=> 24 UDP + Palmitoyllipoteichoic acid (n=24), linked, glucose substituted  (cytosol)
   Genes: 1423810_._4_._peg_._1475

33. FACOAL160(ISO) (rxn05250_c), EC 6.2.1.3
   ATP + CoA + fa6 => PPi + AMP + fa6coa  (cytosol)
   Genes: 1423810_._4_._peg_._1727 or 1423810_._4_._peg_._1772

34. 14-methyl-pentadecanoyl-ACP:[acyl-carrier-protein] transferase (rxn05456_c), EC 2.3.1.0
   CoA + 2 H+ + 14-methyl-pentadecanoyl-ACP <=> fa6coa + ACP  (cytosol)
   Genes: 1423810_._4_._peg_._175

35. [Acyl-carrier-protein] acetyltransferase (rxn05457_c)
   CoA + Myristoyl-ACP <=> Myristoyl-CoA + ACP  (cytosol)
   Genes: 1423810_._4_._peg_._175

36. stearyl-ACP:[acyl-carrier-protein] transferase (rxn05459_c), EC 2.3.1.3
   CoA + H+ + Octodecanoyl-ACP <=> strcoa + ACP  (cytosol)
   Genes: 1423810_._4_._peg_._175

37. 13-methyl-tetra-decanoyl-ACP:[acyl-carrier-protein] transferase (rxn05453_c), EC 2.3.1.0
   CoA + 2 H+ + 13-methyl-tetra-decanoyl-ACP <=> fa3coa + ACP  (cytosol)
   Genes: 1423810_._4_._peg_._175

38. 2-methylbutanoyl-CoA:[acyl-carrier-protein] transferase (rxn05358_c), EC 2.3.1.0
   2-Methylbutyryl-CoA + ACP <=> CoA + H+ + 2-methylbutyryl-ACP  (cytosol)
   Genes: 1423810_._4_._peg_._175

39. 4-methyl-3-oxo-hexanoyl-ACP:malonyl-[acyl-carrier-protein] C-acyltransferase (decarboxylating) (rxn05359_c), EC 2.3.1.0
   Malonyl-acyl-carrierprotein- + 2-methylbutyryl-ACP => CO2 + ACP + 4-methyl-3-oxo-hexanoyl-ACP  (cytosol)
   Genes: 1423810_._4_._peg_._173 and 1423810_._4_._peg_._177

40. 2-methylpropionyl-CoA:[acyl-carrier-protein] transferase (rxn05408_c), EC 2.3.1.0
   Isobutyryl-CoA + ACP <=> CoA + H+ + isobutyryl-ACP  (cytosol)
   Genes: 1423810_._4_._peg_._175

41. 2-methylpropionyl-ACP:malonyl-[acyl-carrier-protein] C-acyltransferase (decarboxylating) (rxn05409_c), EC 2.3.1.0
   Malonyl-acyl-carrierprotein- + isobutyryl-ACP => CO2 + ACP + 4-methyl-3-oxo-pentanoyl-ACP  (cytosol)
   Genes: 1423810_._4_._peg_._173 and 1423810_._4_._peg_._177

42. 14-methyl-hexa-decanoyl-ACP:[acyl-carrier-protein] transferase (rxn05452_c), EC 2.3.1.0
   CoA + 2 H+ + 14-methyl-hexa-decanoyl-ACP <=> fa12coa + ACP  (cytosol)
   Genes: 1423810_._4_._peg_._175

43. anteisoheptadecanoyl-1-acylglycerol-3-phosphate O-acyltransferase (rxn10215_c), EC 2.3.1.51
   fa12coa + 1-anteisoheptadecanoyl-sn-glycerol 3-phosphate => CoA + H+ + 1,2-dianteisoheptadecanoyl-sn-glycerol 3-phosphate  (cytosol)

44. anteisoheptadecanoyl-phosphatidate cytidylyltransferase (rxn10221_c), EC 2.7.7.41
   CTP + 1,2-dianteisoheptadecanoyl-sn-glycerol 3-phosphate <=> PPi + H+ + CDP-1,2-dianteisoheptadecanoylglycerol  (cytosol)
   Genes: 1423810_._4_._peg_._511

45. anteisoheptadecanoyl-CDPdiacylglycerol:sn-glycerol-3-phosphate 3-phosphatidyltransferase (rxn10260_c), EC 2.7.8.5
   Glycerol-3-phosphate + CDP-1,2-dianteisoheptadecanoylglycerol <=> CMP + Dianteisoheptadecanoylphosphatidylglycerophosphate  (cytosol)
   Genes: 1423810_._4_._peg_._33

46. anteisoheptadecanoyl-Phosphatidylglycerophosphate phosphohydrolase (rxn10266_c), EC 3.1.3.27
   H2O + Dianteisoheptadecanoylphosphatidylglycerophosphate => Phosphate + H+ + Dianteisoheptadecanoylphosphatidylglycerol  (cytosol)

47. anteisoheptadecanoyl-cardiolipin synthase (rxn10338_c)
   2 Dianteisoheptadecanoylphosphatidylglycerol => Glycerol + Anteisoheptadecanoylcardiolipin (B. subtilis)  (cytosol)

48. Glycerophosphodiester phosphodiesterase (Glycerophosphoglycerol) (rxn08669_c), EC 3.1.4.46
   H2O + Glycerophosphoglycerol <=> H+ + Glycerol-3-phosphate + Glycerol  (cytosol)
   Genes: 1423810_._4_._peg_._1778

49. isopentadecanoyl-CDPdiacylglycerol:sn-glycerol-3-phosphate 3-phosphatidyltransferase (rxn10262_c), EC 2.7.8.5
   Glycerol-3-phosphate + CDP-1,2-diisopentadecanoylglycerol <=> CMP + Diisopentadecanoylphosphatidylglycerophosphate  (cytosol)
   Genes: 1423810_._4_._peg_._33

50. anteisopentadecanoyl-CDPdiacylglycerol:sn-glycerol-3-phosphate 3-phosphatidyltransferase (rxn10263_c), EC 2.7.8.5
   Glycerol-3-phosphate + CDP-1,2-dianteisopentadecanoylglycerol <=> CMP + Dianteisopentadecanoylphosphatidylglycerophosphate  (cytosol)
   Genes: 1423810_._4_._peg_._33

51. Phosphatidylglycerol synthase (n-C16:0) (rxn09111_c), EC 2.7.8.5
   Glycerol-3-phosphate + CDP-1,2-dihexadecanoylglycerol <=> CMP + Phosphatidylglycerophosphate dihexadecanoyl  (cytosol)
   Genes: 1423810_._4_._peg_._33

52. Phosphatidylglycerol synthase (n-C18:1) (rxn09114_c), EC 2.7.8.5
   Glycerol-3-phosphate + CDP-1,2-dioctadec-11-enoylglycerol <=> CMP + Phosphatidylglycerophosphate dioctadec-11-enoyl  (cytosol)
   Genes: 1423810_._4_._peg_._33

53. isohexadecanoyl-CDPdiacylglycerol:sn-glycerol-3-phosphate 3-phosphatidyltransferase (rxn10264_c), EC 2.7.8.5
   Glycerol-3-phosphate + CDP-1,2-diisohexadecanoylglycerol <=> CMP + Diisohexadecanoylphosphatidylglycerophosphate  (cytosol)
   Genes: 1423810_._4_._peg_._33

54. Phosphatidylglycerol synthase (n-C18:0) (rxn09113_c), EC 2.7.8.5
   Glycerol-3-phosphate + CDP-1,2-dioctadecanoylglycerol <=> CMP + Phosphatidylglycerophosphate dioctadecanoyl  (cytosol)
   Genes: 1423810_._4_._peg_._33

55. Phosphatidylglycerol synthase (n-C14:1) (rxn09110_c), EC 2.7.8.5
   Glycerol-3-phosphate + CDP-1,2-ditetradec-7-enoylglycerol <=> CMP + Phosphatidylglycerophosphate ditetradec-7-enoyl  (cytosol)
   Genes: 1423810_._4_._peg_._33

56. Phosphatidylglycerol synthase (n-C14:0) (rxn09109_c), EC 2.7.8.5
   Glycerol-3-phosphate + CDP-1,2-ditetradecanoylglycerol <=> CMP + Phosphatidylglycerophosphate ditetradecanoyl  (cytosol)
   Genes: 1423810_._4_._peg_._33

57. isoheptadecanoyl-CDPdiacylglycerol:sn-glycerol-3-phosphate 3-phosphatidyltransferase (rxn10259_c), EC 2.7.8.5
   Glycerol-3-phosphate + CDP-1,2-diisoheptadecanoylglycerol <=> CMP + Diisoheptadecanoylphosphatidylglycerophosphate  (cytosol)
   Genes: 1423810_._4_._peg_._33

58. isoheptadecanoyl-Phosphatidylglycerophosphate phosphohydrolase (rxn10265_c), EC 3.1.3.27
   H2O + Diisoheptadecanoylphosphatidylglycerophosphate => Phosphate + H+ + Diisoheptadecanoylphosphatidylglycerol  (cytosol)

59. isoheptadecanoyl-cardiolipin synthase (rxn10337_c)
   2 Diisoheptadecanoylphosphatidylglycerol => Glycerol + Isoheptadecanoylcardiolipin (B. subtilis)  (cytosol)

60. isotetradecanoyl-CDPdiacylglycerol:sn-glycerol-3-phosphate 3-phosphatidyltransferase (rxn10261_c), EC 2.7.8.5
   Glycerol-3-phosphate + CDP-1,2-diisotetradecanoylglycerol <=> CMP + Diisotetradecanoylphosphatidylglycerophosphate  (cytosol)
   Genes: 1423810_._4_._peg_._33

61. Phosphatidylglycerol synthase (n-C12:0) (rxn09108_c), EC 2.7.8.5
   Glycerol-3-phosphate + CDP-1,2-didodecanoylglycerol <=> CMP + Phosphatidylglycerophosphate didodecanoyl  (cytosol)
   Genes: 1423810_._4_._peg_._33

62. Phosphatidylglycerol synthase (n-C16:1) (rxn09112_c), EC 2.7.8.5
   Glycerol-3-phosphate + CDP-1,2-dihexadec-9-enoylglycerol <=> CMP + Phosphatidylglycerophosphate dihexadec-9-enoyl  (cytosol)
   Genes: 1423810_._4_._peg_._33

63. isoheptadecanoyl-glycerol-3-phosphate O-acyltransferase (rxn10205_c), EC 2.3.1.15
   Glycerol-3-phosphate + fa11coa => CoA + 1-isoheptadecanoyl-sn-glycerol 3-phosphate  (cytosol)

64. isoheptadecanoyl-1-acylglycerol-3-phosphate O-acyltransferase (rxn10214_c), EC 2.3.1.51
   fa11coa + 1-isoheptadecanoyl-sn-glycerol 3-phosphate => CoA + H+ + 1,2-diisoheptadecanoyl-sn-glycerol 3-phosphate  (cytosol)

65. isoheptadecanoyl-phosphatidate cytidylyltransferase (rxn10220_c), EC 2.7.7.41
   CTP + 1,2-diisoheptadecanoyl-sn-glycerol 3-phosphate <=> PPi + H+ + CDP-1,2-diisoheptadecanoylglycerol  (cytosol)
   Genes: 1423810_._4_._peg_._511

66. isoheptadecanoyl-CDPdiacylglycerol-serine O-phosphatidyltransferase (rxn10226_c), EC 2.7.8.8
   L-Serine + CDP-1,2-diisoheptadecanoylglycerol => CMP + 2 H+ + Diisoheptadecanoylphosphatidylserine  (cytosol)

67. isoheptadecanoyl-phosphatidylserine decarboxylase (rxn10232_c), EC 4.1.1.65
   2 H+ + Diisoheptadecanoylphosphatidylserine => CO2 + Diisoheptadecanoylphosphatidylethanolamine  (cytosol)

68. isoheptadecanoyl-phosphatidic acid phosphatase (rxn10238_c), EC 3.1.3.4
   H2O + 1,2-diisoheptadecanoyl-sn-glycerol 3-phosphate => Phosphate + H+ + 1,2-Diisoheptadecanoyl-sn-glycerol  (cytosol)

69. isoheptadecanoyl-UDP-glucosyltransferase (monoglucosyl) (rxn10283_c)
   UDP-glucose + 1,2-Diisoheptadecanoyl-sn-glycerol => UDP + Monoglucosyl-1,2 diisoheptadecanoylglycerol  (cytosol)

70. isoheptadecanoyl-UDP-glucosyltransferase (diglucosyl) (rxn10274_c)
   UDP-glucose + Monoglucosyl-1,2 diisoheptadecanoylglycerol => UDP + Diglucosyl-1,2 diisoheptadecanoylglycerol  (cytosol)

71. isoheptadecanoyl-lipoteichoic acid synthesis (n=24), linked, unsubstituted (rxn10292_c), EC 2.7.8.12
   24 CDPglycerol + Diglucosyl-1,2 diisoheptadecanoylglycerol => 24 CMP + 24 H+ + Isoheptadecanoyllipoteichoic acid (n=24), linked, unsubstituted  (cytosol)

72. isoheptadecanoyl-lipoteichoic acid synthesis (n=24), linked, glucose substituted (rxn10301_c), EC 2.4.1.52
   24 UDP-glucose + Isoheptadecanoyllipoteichoic acid (n=24), linked, unsubstituted <=> 24 UDP + Isoheptadecanoyllipoteichoic acid (n=24), linked, glucose substituted  (cytosol)
   Genes: 1423810_._4_._peg_._1475

73. isoheptadecanoyl-lipoteichoic acid synthesis (n=24), unlinked, D-alanine substituted (rxn10319_c)
   24 ATP + 24 D-Alanine + Isoheptadecanoyllipoteichoic acid (n=24), linked, unsubstituted => 24 PPi + 24 AMP + 48 H+ + Isoheptadecanoyllipoteichoic acid (n=24), linked, D-alanine substituted  (cytosol)
   Genes: 1423810_._4_._peg_._1858

74. isoheptadecanoyl-lipoteichoic acid synthesis (n=24), linked, N-acetylglucosamine substituted (rxn10310_c), EC 2.7.8.-
   24 UDP-N-acetylglucosamine + Isoheptadecanoyllipoteichoic acid (n=24), linked, unsubstituted => 24 UDP + Isoheptadecanoyllipoteichoic acid (n=24), linked, N-acetyl-D-glucosamine  (cytosol)

75. anteisoheptadecanoyl-glycerol-3-phosphate O-acyltransferase (rxn10206_c), EC 2.3.1.15
   Glycerol-3-phosphate + fa12coa => CoA + 1-anteisoheptadecanoyl-sn-glycerol 3-phosphate  (cytosol)

76. Lysophospholipase L2 (2-acylglycerophosphotidate, n-C18:0) (rxn08822_c), EC 3.1.1.5
   2 H+ + Glycerol-3-phosphate + ocdca => H2O + 2-octadecanoyl-sn-glycerol 3-phosphate  (cytosol)

77. Phospholipase A1 (phosphatidate, n-C18:0) (periplasm) (rxn09128_c), EC 3.1.1.32
   H+ + ocdca + 2-octadecanoyl-sn-glycerol 3-phosphate => H2O + 1,2-dioctadecanoyl-sn-glycerol 3-phosphate  (cytosol)

78. CDP-diacylglycerol synthetase (n-C18:0) (rxn08311_c), EC 2.7.7.41
   CTP + 1,2-dioctadecanoyl-sn-glycerol 3-phosphate <=> PPi + H+ + CDP-1,2-dioctadecanoylglycerol  (cytosol)
   Genes: 1423810_._4_._peg_._511

79. Phosphatidate phosphatase (n-C18:0) (rxn09067_c), EC 3.1.3.4
   H2O + 1,2-dioctadecanoyl-sn-glycerol 3-phosphate => Phosphate + H+ + 1,2-Diacyl-sn-glycerol dioctadecanoyl  (cytosol)

80. stearoyl-UDP-glucosyltransferase (monoglucosyl) (rxn10282_c)
   UDP-glucose + 1,2-Diacyl-sn-glycerol dioctadecanoyl => UDP + Monoglucosyl-1,2 distearoylglycerol  (cytosol)

81. stearoyl-UDP-glucosyltransferase (diglucosyl) (rxn10273_c)
   UDP-glucose + Monoglucosyl-1,2 distearoylglycerol => UDP + Diglucosyl-1,2 distearoylglycerol  (cytosol)

82. stearoyl-lipoteichoic acid synthesis (n=24), linked, unsubstituted (rxn10291_c), EC 2.7.8.12
   24 CDPglycerol + Diglucosyl-1,2 distearoylglycerol => 24 CMP + 24 H+ + Stearoyllipoteichoic acid (n=24), linked, unsubstituted  (cytosol)

83. stearoyl-lipoteichoic acid synthesis (n=24), linked, glucose substituted (rxn10300_c), EC 2.4.1.52
   24 UDP-glucose + Stearoyllipoteichoic acid (n=24), linked, unsubstituted <=> 24 UDP + Stearoyllipoteichoic acid (n=24), linked, glucose substituted  (cytosol)
   Genes: 1423810_._4_._peg_._1475

84. stearoyl-lipoteichoic acid synthesis (n=24), unlinked, D-alanine substituted (rxn10318_c)
   24 ATP + 24 D-Alanine + Stearoyllipoteichoic acid (n=24), linked, unsubstituted => 24 PPi + 24 AMP + 48 H+ + Stearoyllipoteichoic acid (n=24), linked, D-alanine substituted  (cytosol)
   Genes: 1423810_._4_._peg_._1858

85. stearoyl-lipoteichoic acid synthesis (n=24), linked, N-acetylglucosamine substituted (rxn10309_c), EC 2.7.8.-
   24 UDP-N-acetylglucosamine + Stearoyllipoteichoic acid (n=24), linked, unsubstituted => 24 UDP + Stearoyllipoteichoic acid (n=24), linked, N-acetyl-D-glucosamine  (cytosol)

86. anteisoheptadecanoyl-CDPdiacylglycerol-serine O-phosphatidyltransferase (rxn10227_c), EC 2.7.8.8
   L-Serine + CDP-1,2-dianteisoheptadecanoylglycerol => CMP + 2 H+ + Dianteisoheptadecanoylphosphatidylserine  (cytosol)

87. anteisoheptadecanoyl-phosphatidylserine decarboxylase (rxn10233_c), EC 4.1.1.65
   2 H+ + Dianteisoheptadecanoylphosphatidylserine => CO2 + Dianteisoheptadecanoylphosphatidylethanolamine  (cytosol)

88. anteisoheptadecanoyl-phosphatidic acid phosphatase (rxn10239_c), EC 3.1.3.4
   H2O + 1,2-dianteisoheptadecanoyl-sn-glycerol 3-phosphate => Phosphate + H+ + 1,2-Dianteisoheptadecanoyl-sn-glycerol  (cytosol)

89. anteisoheptadecanoyl-UDP-glucosyltransferase (monoglucosyl) (rxn10284_c)
   UDP-glucose + 1,2-Dianteisoheptadecanoyl-sn-glycerol => UDP + Monoglucosyl-1,2 dianteisoheptadecanoylglycerol  (cytosol)

90. anteisoheptadecanoyl-UDP-glucosyltransferase (diglucosyl) (rxn10275_c)
   UDP-glucose + Monoglucosyl-1,2 dianteisoheptadecanoylglycerol => UDP + Diglucosyl-1,2 dianteisoheptadecanoylglycerol  (cytosol)

91. anteisoheptadecanoyl-lipoteichoic acid synthesis (n=24), linked, unsubstituted (rxn10293_c), EC 2.7.8.12
   24 CDPglycerol + Diglucosyl-1,2 dianteisoheptadecanoylglycerol => 24 CMP + 24 H+ + Anteisoheptadecanoyllipoteichoic acid (n=24), linked, unsubstituted  (cytosol)

92. anteisoheptadecanoyl-lipoteichoic acid synthesis (n=24), linked, glucose substituted (rxn10302_c), EC 2.4.1.52
   24 UDP-glucose + Anteisoheptadecanoyllipoteichoic acid (n=24), linked, unsubstituted <=> 24 UDP + Anteisoheptadecanoyllipoteichoic acid (n=24), linked, glucose substituted  (cytosol)
   Genes: 1423810_._4_._peg_._1475

93. anteisoheptadecanoyl-lipoteichoic acid synthesis (n=24), unlinked, D-alanine substituted (rxn10320_c)
   24 ATP + 24 D-Alanine + Anteisoheptadecanoyllipoteichoic acid (n=24), linked, unsubstituted => 24 PPi + 24 AMP + 48 H+ + Anteisoheptadecanoyllipoteichoic acid (n=24), linked, D-alanine substituted  (cytosol)
   Genes: 1423810_._4_._peg_._1858

94. anteisoheptadecanoyl-lipoteichoic acid synthesis (n=24), linked, N-acetylglucosamine substituted (rxn10311_c), EC 2.7.8.-
   24 UDP-N-acetylglucosamine + Anteisoheptadecanoyllipoteichoic acid (n=24), linked, unsubstituted => 24 UDP + Anteisoheptadecanoyllipoteichoic acid (n=24), linked, N-acetyl-D-glucosamine  (cytosol)

95. 12-methyl-tetra-decanoyl-ACP:[acyl-carrier-protein] transferase (rxn05451_c), EC 2.3.1.0
   CoA + 2 H+ + 12-methyl-tetra-decanoyl-ACP <=> fa4coa + ACP  (cytosol)
   Genes: 1423810_._4_._peg_._175

96. 12-methyl-tridecanoyl-ACP:[acyl-carrier-protein] transferase (rxn05455_c), EC 2.3.1.0
   CoA + 2 H+ + 12-methyl-tridecanoyl-ACP <=> fa1coa + ACP  (cytosol)
   Genes: 1423810_._4_._peg_._175

97. 15-methyl-hexa-decanoyl-ACP:[acyl-carrier-protein] transferase (rxn05454_c), EC 2.3.1.0
   CoA + 2 H+ + 15-methyl-hexa-decanoyl-ACP <=> fa11coa + ACP  (cytosol)
   Genes: 1423810_._4_._peg_._175

98. 3-methylbutanoyl-CoA:[acyl-carrier-protein] transferase (rxn05383_c), EC 2.3.1.0
   Isovaleryl-CoA + ACP <=> CoA + H+ + isovaleryl-ACP  (cytosol)
   Genes: 1423810_._4_._peg_._175

99. 3-methylbutanoyl-ACP:malonyl-[acyl-carrier-protein] C-acyltransferase (decarboxylating) (rxn05384_c), EC 2.3.1.0
   Malonyl-acyl-carrierprotein- + isovaleryl-ACP => CO2 + ACP + 5-methyl-3-oxo-hexanoyl-ACP  (cytosol)
   Genes: 1423810_._4_._peg_._173 and 1423810_._4_._peg_._177

100. 5-methyl-3-oxo-hexanoyl-ACP:NADP+ oxidoreductase (rxn05385_c), EC 1.1.1.0
   NADPH + H+ + 5-methyl-3-oxo-hexanoyl-ACP => NADP + 5-methyl-3-hydroxy-hexanoyl-ACP  (cytosol)

101. 5-methyl-3-hydroxy-hexanoyl-ACP hydro-lyase (rxn05386_c), EC 4.2.1.0
   5-methyl-3-hydroxy-hexanoyl-ACP => H2O + 5-methyl-trans-hex-2-enoyl-ACP  (cytosol)

102. 5-methyl-trans-hex-2-enoyl-ACP:NAD+ oxidoreductase (A-specific) (rxn05439_c), EC 1.3.1.0
   NADH + H+ + 5-methyl-trans-hex-2-enoyl-ACP => NAD + 5-methyl-hexanoyl-ACP  (cytosol)
   Genes: 1423810_._4_._peg_._183

103. 5-methyl-hexanoyl-ACP:malonyl-[acyl-carrier-protein] C-acyltransferase (decarboxylating) (rxn05388_c), EC 2.3.1.0
   Malonyl-acyl-carrierprotein- + 5-methyl-hexanoyl-ACP => CO2 + ACP + 7-methyl-3-oxo-octanoyl-ACP  (cytosol)
   Genes: 1423810_._4_._peg_._173 and 1423810_._4_._peg_._177

104. 7-methyl-3-oxo-octanoyl-ACP:NADP+ oxidoreductase (rxn05389_c), EC 1.1.1.0
   NADPH + H+ + 7-methyl-3-oxo-octanoyl-ACP => NADP + 7-methyl-3-hydroxy-octanoyl-ACP  (cytosol)

105. 7-methyl-3-hydroxy-octanoyl-ACP hydro-lyase (rxn05390_c), EC 4.2.1.0
   7-methyl-3-hydroxy-octanoyl-ACP => H2O + 7-methyl-trans-oct-2-enoyl-ACP  (cytosol)

106. 7-methyl-trans-oct-2-enoyl-ACP:NAD+ oxidoreductase (A-specific) (rxn05440_c), EC 1.3.1.0
   NADH + H+ + 7-methyl-trans-oct-2-enoyl-ACP => NAD + 7-methyl-octanoyl-ACP  (cytosol)
   Genes: 1423810_._4_._peg_._183

107. 7-methyl-octanoyl-ACP:malonyl-[acyl-carrier-protein] C-acyltransferase (decarboxylating) (rxn05392_c), EC 2.3.1.0
   Malonyl-acyl-carrierprotein- + 7-methyl-octanoyl-ACP => CO2 + ACP + 9-methyl-3-oxo-decanoyl-ACP  (cytosol)
   Genes: 1423810_._4_._peg_._173 and 1423810_._4_._peg_._177

108. 9-methyl-3-oxo-decanoyl-ACP:NADP+ oxidoreductase (rxn05393_c), EC 1.1.1.0
   NADPH + H+ + 9-methyl-3-oxo-decanoyl-ACP => NADP + 9-methyl-3-hydroxy-decanoyl-ACP  (cytosol)

109. 9-methyl-3-hydroxy-decanoyl-ACP hydro-lyase (rxn05394_c), EC 4.2.1.0
   9-methyl-3-hydroxy-decanoyl-ACP => H2O + 9-methyl-trans-dec-2-enoyl-ACP  (cytosol)

110. 9-methyl-trans-dec-2-enoyl-ACP:NAD+ oxidoreductase (A-specific) (rxn05441_c), EC 1.3.1.0
   NADH + H+ + 9-methyl-trans-dec-2-enoyl-ACP => NAD + 9-methyl-decanoyl-ACP  (cytosol)
   Genes: 1423810_._4_._peg_._183

111. 9-methyl-decanoyl-ACP:malonyl-[acyl-carrier-protein] C-acyltransferase (decarboxylating) (rxn05396_c), EC 2.3.1.0
   Malonyl-acyl-carrierprotein- + 9-methyl-decanoyl-ACP => CO2 + ACP + 11-methyl-3-oxo-dodecanoyl-ACP  (cytosol)
   Genes: 1423810_._4_._peg_._173 and 1423810_._4_._peg_._177

112. 11-methyl-3-oxo-dodecanoyl-ACP:NADP+ oxidoreductase (rxn05397_c), EC 1.1.1.0
   NADPH + H+ + 11-methyl-3-oxo-dodecanoyl-ACP => NADP + 11-methyl-3-hydroxy-dodecanoyl-ACP  (cytosol)

113. 11-methyl-3-hydroxy-dodecanoyl-ACP hydro-lyase (rxn05398_c), EC 4.2.1.0
   11-methyl-3-hydroxy-dodecanoyl-ACP => H2O + 11-methyl-trans-dodec-2-enoyl-ACP  (cytosol)

114. 11-methyl-trans-dodec-2-enoyl-ACP:NAD+ oxidoreductase (A-specific) (rxn05442_c), EC 1.3.1.0
   NADH + H+ + 11-methyl-trans-dodec-2-enoyl-ACP => NAD + 11-methyl-dodecanoyl-ACP  (cytosol)
   Genes: 1423810_._4_._peg_._183

115. 11-methyl-dodecanoyl-ACP:malonyl-[acyl-carrier-protein] C-acyltransferase (decarboxylating) (rxn05400_c), EC 2.3.1.0
   Malonyl-acyl-carrierprotein- + 11-methyl-dodecanoyl-ACP => CO2 + ACP + 13-methyl-3-oxo-tetra-decanoyl-ACP  (cytosol)
   Genes: 1423810_._4_._peg_._173 and 1423810_._4_._peg_._177

116. 13-methyl-3-oxo-tetra-decanoyl-ACP:NADP+ oxidoreductase (rxn05401_c), EC 1.1.1.0
   NADPH + H+ + 13-methyl-3-oxo-tetra-decanoyl-ACP => NADP + 13-methyl-3-hydroxy-tetra-decanoyl-ACP  (cytosol)

117. 13-methyl-3-hydroxy-tetra-decanoyl-ACP hydro-lyase (rxn05402_c), EC 4.2.1.0
   13-methyl-3-hydroxy-tetra-decanoyl-ACP => H2O + 13-methyl-trans-tetra-dec-2-enoyl-ACP  (cytosol)

118. 13-methyl-trans-tetra-dec-2-enoyl-ACP:NAD+ oxidoreductase (A-specific) (rxn05443_c), EC 1.3.1.0
   NADH + H+ + 13-methyl-trans-tetra-dec-2-enoyl-ACP => NAD + 13-methyl-tetra-decanoyl-ACP  (cytosol)
   Genes: 1423810_._4_._peg_._183

119. 13-methyl-tetra-decanoyl-ACP:malonyl-[acyl-carrier-protein] C-acyltransferase (decarboxylating) (rxn05404_c), EC 2.3.1.0
   Malonyl-acyl-carrierprotein- + 13-methyl-tetra-decanoyl-ACP => CO2 + ACP + 15-methyl-3-oxo-hexa-decanoyl-ACP  (cytosol)
   Genes: 1423810_._4_._peg_._173 and 1423810_._4_._peg_._177

120. 15-methyl-3-oxo-hexa-decanoyl-ACP:NADP+ oxidoreductase (rxn05405_c), EC 1.1.1.0
   NADPH + H+ + 15-methyl-3-oxo-hexa-decanoyl-ACP => NADP + 15-methyl-3-hydroxy-hexa-decanoyl-ACP  (cytosol)

121. 15-methyl-3-hydroxy-hexa-decanoyl-ACP hydro-lyase (rxn05406_c), EC 4.2.1.0
   15-methyl-3-hydroxy-hexa-decanoyl-ACP => H2O + 15-methyl-trans-hexa-dec-2-enoyl-ACP  (cytosol)

122. 15-methyl-trans-hexa-dec-2-enoyl-ACP:NAD+ oxidoreductase (A-specific) (rxn05444_c), EC 1.3.1.0
   NADH + H+ + 15-methyl-trans-hexa-dec-2-enoyl-ACP => NAD + 15-methyl-hexa-decanoyl-ACP  (cytosol)
   Genes: 1423810_._4_._peg_._183

123. 4-methyl-3-oxo-hexanoyl-ACP:NADP+ oxidoreductase (rxn05360_c), EC 1.1.1.0
   NADPH + H+ + 4-methyl-3-oxo-hexanoyl-ACP => NADP + 4-methyl-3-hydroxy-hexanoyl-ACP  (cytosol)

124. 4-methyl-3-hydroxy-hexanoyl-ACP hydro-lyase (rxn05361_c), EC 4.2.1.0
   4-methyl-3-hydroxy-hexanoyl-ACP => H2O + 4-methyl-trans-hex-2-enoyl-ACP  (cytosol)

125. 4-methyl-trans-hex-2-enoyl-ACP:NAD+ oxidoreductase (A-specific) (rxn05433_c), EC 1.3.1.0
   NADH + H+ + 4-methyl-trans-hex-2-enoyl-ACP => NAD + 4-methyl-hexanoyl-ACP  (cytosol)
   Genes: 1423810_._4_._peg_._183

126. 4-methyl-hexanoyl-ACP:malonyl-[acyl-carrier-protein] C-acyltransferase (decarboxylating) (rxn05363_c), EC 2.3.1.0
   Malonyl-acyl-carrierprotein- + 4-methyl-hexanoyl-ACP => CO2 + ACP + 6-methyl-3-oxo-octanoyl-ACP  (cytosol)
   Genes: 1423810_._4_._peg_._173 and 1423810_._4_._peg_._177

127. 6-methyl-3-oxo-octanoyl-ACP:NADP+ oxidoreductase (rxn05364_c), EC 1.1.1.0
   NADPH + H+ + 6-methyl-3-oxo-octanoyl-ACP => NADP + 6-methyl-3-hydroxy-octanoyl-ACP  (cytosol)

128. 6-methyl-3-hydroxy-octanoyl-ACP hydro-lyase (rxn05365_c), EC 4.2.1.0
   6-methyl-3-hydroxy-octanoyl-ACP => H2O + 6-methyl-trans-oct-2-enoyl-ACP  (cytosol)

129. 6-methyl-trans-oct-2-enoyl-ACP:NAD+ oxidoreductase (A-specific) (rxn05434_c), EC 1.3.1.0
   NADH + H+ + 6-methyl-trans-oct-2-enoyl-ACP => NAD + 6-methyl-octanoyl-ACP  (cytosol)
   Genes: 1423810_._4_._peg_._183